Cardiolipin Biosynthesis CL(12:0/12:0/18:0/18:0) (SMP0263472)

Organism: Mus musculus
Category: Metabolite Pathway / Metabolic

Description:
Cardiolipin (CL) is an important component of the inner mitochondrial membrane where it constitutes about 20% of the total lipid composition. It is essential for the optimal function of numerous enzymes that are involved in mitochondrial energy metabolism (Wikipedia). Cardiolipin biosynthesis occurs mainly in the mitochondria, but there also exists an alternative synthesis route for CDP-diacylglycerol that takes place in the endoplasmic reticulum. This second route may supplement this pathway. All membrane-localized enzymes are coloured dark green in the image. First, dihydroxyacetone phosphate (or glycerone phosphate) from glycolysis is used by the cytosolic enzyme glycerol-3-phosphate dehydrogenase [NAD(+)] to synthesize sn-glycerol 3-phosphate. Second, the mitochondrial outer membrane enzyme glycerol-3-phosphate acyltransferase esterifies an acyl-group to the sn-1 position of sn-glycerol 3-phosphate to form 1-acyl-sn-glycerol 3-phosphate (lysophosphatidic acid or LPA). Third, the enzyme 1-acyl-sn-glycerol-3-phosphate acyltransferase converts LPA into phosphatidic acid (PA or 1,2-diacyl-sn-glycerol 3-phosphate) by esterifying an acyl-group to the sn-2 position of the glycerol backbone. PA is then transferred to the inner mitochondrial membrane to continue cardiolipin synthesis. Fourth, magnesium-dependent phosphatidate cytidylyltransferase catalyzes the conversion of PA into CDP-diacylglycerol. Fifth, CDP-diacylglycerol--glycerol-3-phosphate 3-phosphatidyltransferase synthesizes phosphatidylglycerophosphate (PGP). Sixth, phosphatidylglycerophosphatase and protein-tyrosine phosphatase dephosphorylates PGP to form phosphatidylglycerol (PG). Last, cardiolipin synthase catalyzes the synthesis of cardiolipin by transferring a phosphatidyl group from a second CDP-diacylglycerol to PG. It requires a divalent metal cation cofactor.

References:
PMID 3027100, PMID 3755721, PMID 3015943, PMID 1721057, PMID 16682971, PMID 16141072